Mycobacterium_tuberculosis_H37Rv_SEED_model (yw595/SEED): Exchange and demand reactions
Organism: Mycobacterium tuberculosis H37Rv
66 reactions.

Boundary reactions, extracellular, both ways: Urea; Thiamin; met-L-ala-L; H2S2O3; Choline; Ca2+; H2O; ala-L-glu-L; gly-asp-L; Gly-Cys; Fumarate; gly-pro-L; D-Serine; Sulfate; Succinate; D-Alanine; Gly-Phe; Ornithine; Phosphate; Gly-Tyr; Nitrite; NH3; L-Lysine; Fe2+; Mn2+; Ni2+; Gly-Met; Mg_Mg; PPi; ala-L-Thr-L; L-Serine; Citrate; H+; Zn2+; Arsenite; Gly-Leu; Co2+; Gly-Gln; L-Proline; Ala-Leu; O2; Cu2+; Glycine; Cd2+; Molybdate; Hg2+; CO2; L-alanylglycine; K+; Arsenate; Ala-His; Glycerol-3-phosphate; Spermidine; BET; Fe(III)dicitrate; ala-L-asp-L; Cl-; gly-glu-L; L-Malate; gly-asn-L; fe3; Nitrate; Cys-Gly; Pb; Ala-Gln.

Boundary reactions, cytosol, both ways: Biomass.